Fatty Acid Degradation in Aerococcus urinaehominis
Subsystem of 128944.3 (emmamglass/ProbioticsAndWomensHealth), a genome-scale metabolic model of Aerococcus urinaehominis. It holds 3 reactions and 7 genes.
The model file names no subsystems; reactions are grouped by the subsystem or pathway that their identifiers have in BiGG, VMH, KEGG or MetaCyc, so a group may be only a fragment of its pathway.
The model names genes by KEGG entries, such as auh:AWM75_01495. These are probably homologs, not this organism's own genes.

reaction | equation | compartment | EC | gene rule | PMID
primary_alcohol:NAD+ oxidoreductase | 1-Alcohol + NAD <=> NADH + H+ + RCHO | cytosol | 1.1.1.1, 1.1.1.71 | auh:AWM75_01495 or rpc:RPC_2974 or auh:AWM75_01675 or auh:AWM75_07975 | -
Aldehyde:NAD+ oxidoreductase | H2O + NAD + RCHO <=> Fatty acid + NADH + 2 H+ | cytosol | 1.2.1.3, 1.2.1.5 | hhd:HBHAL_1329 or auh:AWM75_04260 | -
Probable Enoyl-Coa Hydratase/Isomerase | H2O + Crotonyl-CoA <=> (S)-3-Hydroxybutyryl-CoA | cytosol | 4.2.1.-, 4.2.1.17, 4.2.1.55 | dex:HWD60_13890 | -

Genes: auh:AWM75_01495, rpc:RPC_2974, auh:AWM75_01675, auh:AWM75_07975, hhd:HBHAL_1329, auh:AWM75_04260, dex:HWD60_13890